One subsystem of Path2Models BMID000000141565, a genome-scale metabolic model of Treponema succinifaciens (strain ATCC 33096 / DSM 2489 / 6091): 15 reactions and 19 genes.
The model assigns no subsystems; reactions are grouped by the KEGG pathway of their KEGG reaction, so a group may be only a fragment of its pathway. Arrows are two-way because the pipeline did not curate directions.

1. 1-Deoxy-D-xylulose-5-phosphate pyruvate-lyase (carboxylating), EC 2.2.1.7
   H(+) + pyruvate + D-glyceraldehyde 3-phosphate <=> CO(2) + 1-deoxy-D-xylulose 5-phosphate(2-)  (intracellular)
   Genes: dxs or TRESU_RS09910 or MetaCyc_GHSS_1171_MONOMER or MetaCyc_GHSS_1987_MONOMER
   KEGG R05636

2. 1-Deoxy-D-xylulose-5-phosphate isomeroreductase, EC 1.1.1.267
   H(+) + NADPH + 1-deoxy-D-xylulose 5-phosphate(2-) <=> 2-C-methyl-D-erythritol 4-phosphate(2-) + NADP(+)  (intracellular)
   Genes: dxr or MetaCyc_GHSS_1225_MONOMER
   KEGG R05688

3. CTP: 2-C-Methyl-D-erythritol 4-phosphate cytidylyltransferase, EC 2.7.7.60
   H(+) + diphosphate(3-) + 4-CDP-2-C-methyl-D-erythritol(2-) <=> H(+) + 2-C-methyl-D-erythritol 4-phosphate(2-) + CTP(3-)  (intracellular)
   Genes: ispF or MetaCyc_GHSS_2269_MONOMER
   KEGG R05633

4. dimethyallyl diphosphate:NADP+ oxidoreductase, EC 1.17.1.2
   Dimethylallyl diphosphate + H2O + NADP(+) <=> H(+) + NADPH + 1-hydroxy-2-methyl-2-(E)-butenyl 4-diphosphate  (intracellular)
   Genes: ispH or MetaCyc_GHSS_915_MONOMER
   KEGG R07219

5. (E)-4-hydroxy-3-methylbut-2-en-1-yl-diphosphate:oxidized ferredoxin oxidoreductase (hydrating), EC 1.17.7.1
   H(+) + 2-C-methyl-D-erythritol 2,4-cyclic diphosphate(2-) + 2 reduced ferredoxin <=> 2 oxidized ferredoxin + H2O + 1-hydroxy-2-methyl-2-(E)-butenyl 4-diphosphate  (intracellular)
   Genes: ispG or MetaCyc_GHSS_1470_MONOMER
   KEGG R08689

6. R08210, EC 1.17.1.2
   Dimethylallyl diphosphate + H2O + NAD(+) <=> H(+) + NADH(2-) + 1-hydroxy-2-methyl-2-(E)-butenyl 4-diphosphate  (intracellular)
   Genes: ispH
   KEGG R08210

7. isopentenyl-diphosphate:NAD(P)+ oxidoreductase, EC 1.17.1.2
   H2O + NADP(+) + Isopentenyl diphosphate <=> H(+) + NADPH + 1-hydroxy-2-methyl-2-(E)-butenyl 4-diphosphate  (intracellular)
   Genes: ispH or MetaCyc_GHSS_915_MONOMER
   KEGG R05884

8. isopentenyl-diphosphate:NAD+ oxidoreductase, EC 1.17.1.2
   H2O + NAD(+) + Isopentenyl diphosphate <=> H(+) + NADH(2-) + 1-hydroxy-2-methyl-2-(E)-butenyl 4-diphosphate  (intracellular)
   Genes: ispH
   KEGG R08209

9. ATP:4-(Cytidine 5'-diphospho)-2-C-methyl-D-erythritol 2-phosphotransferase, EC 2.7.1.148
   H(+) + 4-CDP-2-C-methyl-D-erythritol 2-phosphate + ADP <=> 4-CDP-2-C-methyl-D-erythritol(2-) + ATP  (intracellular)
   Genes: ispE or MetaCyc_GHSS_1868_MONOMER
   KEGG R05634

10. 2-Phospho-4-(cytidine 5'-diphospho)-2-C-methyl-D-erythritol CMP-lyase (cyclizing), EC 4.6.1.12
   4-CDP-2-C-methyl-D-erythritol 2-phosphate <=> 2-C-methyl-D-erythritol 2,4-cyclic diphosphate(2-) + CMP  (intracellular)
   Genes: ispF or MetaCyc_GHSS_2269_MONOMER
   KEGG R05637

11. CAAX protease, EC 3.4.22.-, 3.4.24.84
   H2O + S-Farnesyl protein <=> a peptide + Protein C-terminal S-farnesyl-L-cysteine  (intracellular)
   Genes: TRESU_RS00310
   KEGG R09845

12. Isopentenyl-diphosphate delta3-delta2-isomerase, EC 5.3.3.2
   Dimethylallyl diphosphate <=> Isopentenyl diphosphate  (intracellular)
   KEGG R01123

13. (2E,6E)-farnesyl-diphosphate:isopentenyl-diphosphate cistransferase (adding 8 isopentenyl units), EC 2.5.1.31
   Farnesyl diphosphate + 8 Isopentenyl diphosphate <=> 8 diphosphate(3-) + Undecaprenyl diphosphate  (intracellular)
   Genes: uppS or MetaCyc_GHSS_1227_MONOMER
   KEGG R06447

14. (2E,6E)-farnesyl-diphosphate:isopentenyl-diphosphate farnesyltranstransferase (adding 5 isopentenyl units), EC 2.5.1.90
   Farnesyl diphosphate + 5 Isopentenyl diphosphate <=> 5 diphosphate(3-) + all-trans-Octaprenyl diphosphate  (intracellular)
   Genes: TRESU_RS12170
   KEGG R09248

15. (2E,6E)-farnesyl-diphosphate:isopentenyl-diphosphate farnesyltranstransferase (adding 4 isopentenyl units), EC 2.5.1.30
   Farnesyl diphosphate + 4 Isopentenyl diphosphate <=> 4 diphosphate(3-) + all-trans-Heptaprenyl diphosphate  (intracellular)
   Genes: MetaCyc_GHSS_831_MONOMER
   KEGG R09247

Subsystem: Terpenoid backbone biosynthesis